One subsystem of AGORA2 Salmonella enterica subsp enterica serovar Agona str SH08SF124, a genome-scale metabolic model of Salmonella enterica subsp enterica serovar Agona str SH08SF124, version 2.01: 16 reactions and 22 genes.

1. 5aizc decarboxylase, EC 4.1.1.21
   5-amino-1-(5-phospho-D-ribosyl)imidazole-4-carboxylate + H+ → 5-amino-1-(5-phospho-D-ribosyl)imidazole + CO2  (cytosol)
   Genes: (F514_RS38800 and F514_RS38795) or F514_RS38795 or F514_RS38800

2. 5-Hydroxyisourate amidohydrolase
   5-Hydroxyisourate + H2O ⇌ 5-Hydroxy-2-oxo-4-ureido-2,5-dihydro-1H-imidazole-5-carboxylate + H+  (cytosol)
   Genes: WP_000126601.1 or WP_000459942.1 or F514_RS32470

3. Adenosine Deaminase, EC 3.5.4.4
   Adenosine + H2O + H+ → Inosine + Ammonium  (cytosol)
   Genes: F514_RS33945 or WP_000565565.1

4. Purine-Nucleoside Phosphorylase (Inosine), EC 2.4.2.1, 2.4.2.15
   Inosine + phosphate ⇌ Hypoxanthine + alpha-D-Ribose 1-phosphate  (cytosol)
   Genes: F514_RS43725 or F514_RS30230 or (WP_001119748.1 or WP_000224864.1)

5. Purine-Nucleoside Phosphorylase (Deoxyinosine), EC 2.4.2.1, 2.4.2.4
   Deoxyinosine + phosphate ⇌ 2-Deoxy-D-ribose 1-phosphate + Hypoxanthine  (cytosol)
   Genes: F514_RS43725 or F514_RS30230 or (WP_000224864.1 or WP_001119748.1)

6. Purine-Nucleoside Phosphorylase (Deoxyadenosine), EC 2.4.2.1
   2-deoxyadenosine + phosphate ⇌ 2-Deoxy-D-ribose 1-phosphate + Adenine  (cytosol)
   Genes: F514_RS43725 or F514_RS30230 or (WP_001119748.1 or WP_000224864.1)

7. Purine-Nucleoside Phosphorylase (Deoxyguanosine), EC 2.4.2.1, 2.4.2.4
   Deoxyguanosine + phosphate ⇌ 2-Deoxy-D-ribose 1-phosphate + Guanine  (cytosol)
   Genes: F514_RS43725 or F514_RS30230 or (WP_001119748.1 or WP_000224864.1)

8. Guanine Deaminase, EC 3.5.4.3
   Guanine + H2O + H+ → Ammonium + Xanthine  (cytosol)
   Genes: F514_RS33945 or WP_000565565.1

9. Xanthine phosphoribosyltransferase, reversible, EC 2.4.2.22, 2.4.2.8
   Diphosphate + Xanthosine 5-phosphate ⇌ 5-Phospho-alpha-D-ribose 1-diphosphate + Xanthine  (cytosol)
   Genes: F514_RS26410 or F514_RS46585 or WP_001292018.1

10. Purine-Nucleoside Phosphorylase (Guanosine), EC 2.4.2.1, 2.4.2.15
   Guanosine + phosphate ⇌ Guanine + alpha-D-Ribose 1-phosphate  (cytosol)
   Genes: F514_RS43725 or F514_RS30230 or (WP_001119748.1 or WP_000224864.1)

11. Purine nucleoside:orthophosphate ribosyltransferase
   Nebularine + phosphate ⇌ Purine + alpha-D-Ribose 1-phosphate  (cytosol)
   Genes: WP_000224864.1 or WP_001119748.1

12. adenosine hydrolase, EC 3.2.2.8
   Adenosine + H2O → Adenine + D-ribose  (cytosol)
   Genes: F514_RS43325

13. Allantoate amidinohydrolase, EC 3.5.3.4
   allantoate + H2O ⇌ (-)-Ureidoglycolate + Urea  (cytosol)
   Genes: WP_000195681.1

14. ureidoglycolate dehydrogenase, EC 1.1.1.154
   NAD+ + (-)-Ureidoglycolate → H+ + NADH + Oxalureate  (cytosol)
   Genes: (F514_RS38770 or WP_000104231.1 or WP_000703929.1) or (WP_000104231.1 or F514_RS38770 or WP_000703929.1)

15. (S)-urdglyc[c]:nad[c]P+ oxidoreductase, EC 1.1.1.154
   NADP+ + (-)-Ureidoglycolate ⇌ H+ + NADPH + Oxalureate  (cytosol)
   Genes: (WP_000703929.1 or WP_000104231.1 or F514_RS38770) or (WP_000703929.1 or WP_000104231.1 or F514_RS38770)

16. 5-Nucleotidase (IMP), EC 3.1.3.5, 3.1.3.99
   H2O + IMP → Inosine + phosphate  (cytosol)
   Genes: F514_RS37565 or F514_RS43415 or F514_RS38610

Genes: F514_RS38800, F514_RS38795, WP_000126601.1, WP_000459942.1, F514_RS32470, F514_RS33945, WP_000565565.1, F514_RS43325, WP_000195681.1, F514_RS37565, F514_RS43415, F514_RS38610, WP_000224864.1, WP_001119748.1, F514_RS43725, F514_RS30230, F514_RS38770, WP_000104231.1, WP_000703929.1, F514_RS26410, F514_RS46585, WP_001292018.1

Subsystem: Purine catabolism